A KEGG organism pathway
Organism: Pseudonocardia sp. HH130629-09 (Prokaryotes > Bacteria > Actinomycetota > Pseudonocardia)
Genes are placed on KEGG's reference pathway by orthology. The organism may not use every step.

## Reaction sequence 1
Step 1: L-Glutamate => N-Acetyl-L-glutamate. Acetyl-CoA + L-Glutamate <=> CoA + N-Acetyl-L-glutamate (R00259, EC 2.3.1.1). Catalysed by amino-acid N-acetyltransferase: XF36_17445; glutamate N-acetyltransferase / amino-acid N-acetyltransferase: XF36_14120; N-acetylglutamate synthase: XF36_20350.
Step 2: N-Acetyl-L-glutamate => N-Acetyl-L-glutamate 5-phosphate. ATP + N-Acetyl-L-glutamate <=> ADP + N-Acetyl-L-glutamate 5-phosphate (R02649, EC 2.7.2.8). Catalysed by acetylglutamate kinase: XF36_14115.
Step 3: N-Acetyl-L-glutamate 5-phosphate => N-Acetyl-L-glutamate 5-semialdehyde. N-Acetyl-L-glutamate 5-semialdehyde + Orthophosphate + NADP+ <=> N-Acetyl-L-glutamate 5-phosphate + NADPH + H+ (R03443, EC 1.2.1.38). Catalysed by N-acetyl-gamma-glutamyl-phosphate reductase: XF36_14125.
Step 4: N-Acetyl-L-glutamate 5-semialdehyde => N-Acetylornithine. N-Acetylornithine + 2-Oxoglutarate <=> N-Acetyl-L-glutamate 5-semialdehyde + L-Glutamate (R02283, EC 2.6.1.11). Catalysed by acetylornithine/N-succinyldiaminopimelate aminotransferase: XF36_14110.
Step 5: N-Acetylornithine <=> L-Ornithine. N-Acetylornithine + L-Glutamate <=> L-Ornithine + N-Acetyl-L-glutamate (R02282, EC 2.3.1.35). Catalysed by glutamate N-acetyltransferase / amino-acid N-acetyltransferase: XF36_14120.

## Reaction sequence 2
Step 1: Carbamoyl phosphate + L-Ornithine => L-Citrulline. Carbamoyl phosphate + L-Ornithine <=> Orthophosphate + L-Citrulline (R01398, EC 2.1.3.3). Catalysed by ornithine carbamoyltransferase: XF36_14105.
Step 2: L-Citrulline + L-Aspartate => N-(L-Arginino)succinate. ATP + L-Citrulline + L-Aspartate <=> AMP + Diphosphate + N-(L-Arginino)succinate (R01954, EC 6.3.4.5). Catalysed by argininosuccinate synthase: XF36_01450.
Step 3: N-(L-Arginino)succinate => L-Arginine + Fumarate. N-(L-Arginino)succinate <=> Fumarate + L-Arginine (R01086, EC 4.3.2.1). Catalysed by argininosuccinate lyase: XF36_14095.

## Reaction sequence 3
Step 1: Ammonia => L-Glutamine. ATP + L-Glutamate + Ammonia <=> ADP + Orthophosphate + L-Glutamine (R00253, EC 6.3.1.2). Catalysed by glutamine synthetase: XF36_08640, XF36_08720.
Step 2: L-Glutamine => Carbamoyl phosphate. 2 ATP + L-Glutamine + HCO3- + H2O <=> 2 ADP + Orthophosphate + L-Glutamate + Carbamoyl phosphate (R00575, EC 6.3.5.5). Catalysed by carbamoyl-phosphate synthase large subunit: carB (XF36_11355).
Step 3: Carbamoyl phosphate => L-Citrulline. Reaction R01398 (XF36_14105), as in step 1 of reaction sequence 2.
Step 4: L-Citrulline => N-(L-Arginino)succinate. Reaction R01954 (XF36_01450), as in step 2 of reaction sequence 2.
Step 5: N-(L-Arginino)succinate => L-Arginine. Reaction R01086 (XF36_14095), as in step 3 of reaction sequence 2.
Step 6: L-Arginine => CO2 + Ammonia. L-Arginine + 2 H2O <=> L-Ornithine + CO2 + 2 Ammonia (R13308, EC 3.5.3.27). Catalysed by arginine dihydrolase: XF36_00380, XF36_26675.

## Further reactions
L-Glutamate <=> Ammonia. L-Glutamate + NAD+ + H2O <=> 2-Oxoglutarate + Ammonia + NADH + H+ (R00243, EC 1.4.1.2, 1.4.1.3). Catalysed by glutamate dehydrogenase (NAD(P)+): XF36_07605; glutamate dehydrogenase: XF36_06700.
Ammonia <=> Carbamoyl phosphate. ATP + Ammonia + HCO3- <=> ADP + Carbamoyl phosphate + H2O (R00150, EC 2.7.2.2). Catalysed by carbamate kinase: XF36_23340.
L-Glutamate <=> Ammonia. L-Glutamate + NADP+ + H2O <=> 2-Oxoglutarate + Ammonia + NADPH + H+ (R00248, EC 1.4.1.3). Catalysed by glutamate dehydrogenase (NAD(P)+): XF36_07605.
L-Arginine <=> L-Citrulline. 2 L-Arginine + 3 Reduced flavodoxin + 4 Oxygen <=> 2 L-Citrulline + 2 Nitric oxide + 3 Oxidized flavodoxin + 4 H2O (R11711, EC 1.14.14.47). Catalysed by nitric-oxide synthase, bacterial: XF36_27440.
L-Glutamine => Ammonia. L-Glutamine + H2O <=> L-Glutamate + Ammonia (R00256, EC 3.5.1.2, 6.3.5.5). Catalysed by glutaminase: XF36_10495, XF36_10505; carbamoyl-phosphate synthase large subunit: carB; phosphoribosylformylglycinamidine synthase subunit PurQ / glutaminase: XF36_22885.
Urea <=> Urea-1-carboxylate. ATP + Urea + HCO3- <=> ADP + Orthophosphate + Urea-1-carboxylate (R00774, EC 6.3.4.6). Catalysed by urea/guanidine carboxylase: XF36_10875.
Urea-1-carboxylate => CO2. Urea-1-carboxylate + H2O <=> 2 CO2 + 2 Ammonia (R00005, EC 3.5.1.54). Catalysed by allophanate hydrolase: XF36_01005.
Urea => Ammonia + HCO3-. Urea + 2 H2O <=> HCO3- + 2 Ammonia (R13420, EC 3.5.1.5). Catalysed by urease subunit beta: XF36_09335; urease subunit gamma: XF36_09340.

## Compounds on the reference map, across all species
CO2; Ammonia; L-Glutamate; 2-Oxoglutarate; L-Aspartate; L-Arginine; L-Glutamine; L-Ornithine; Urea; Fumarate; Carbamoyl phosphate; L-Citrulline; N-Acetylornithine; N-Acetyl-L-glutamate; Urea-1-carboxylate; N-Acetyl-L-glutamate 5-semialdehyde; N-(L-Arginino)succinate; N-Acetyl-L-glutamate 5-phosphate; N-Acetyl-L-citrulline; LysW-L-glutamate; LysW-L-glutamyl 5-phosphate; LysW-L-glutamate 5-semialdehyde; LysW-L-ornithine

The pathway described above: Arginine biosynthesis - Pseudonocardia sp. HH130629-09
KEGG pathway pseh00220
Class: Metabolism > Amino acid metabolism

## Modules complete in this genome
Ornithine biosynthesis, glutamate => ornithine (M00028)
Arginine biosynthesis, ornithine => arginine (M00844)

## Related pathways
Citrate cycle (TCA cycle); Pyrimidine metabolism; Alanine, aspartate and glutamate metabolism; Arginine and proline metabolism; D-Amino acid metabolism; Nitrogen metabolism
